One subsystem of output_orthofinder_from_CFT073 (PaulineGHG/aucomana), a genome-scale metabolic model of an organism or community that the file does not name: 6 reactions and 6 genes.

reaction | equation | compartment | EC | gene rule | PMID
Glutamyl-tRNA synthetase | ATP + a tRNAglu + L-glutamate => an L-glutamyl-[tRNAGlu] + diphosphate + AMP | cytosol | - | EC042_2616 | -
Glutamyl-tRNA reductase | an L-glutamyl-[tRNAGlu] + NADPH + H+ => (S)-4-amino-5-oxopentanoate + NADP+ + a tRNAglu | cytosol | - | EC042_1267 | -
Glutamate-1-semialdehyde 2,1-aminomutase | (S)-4-amino-5-oxopentanoate => 5-aminolevulinate | cytosol | - | EC042_0154 | -
Delta-aminolevulinic acid dehydratase | 2 5-aminolevulinate => 2 H2O + H+ + porphobilinogen | cytosol | - | EC042_0403 | -
Porphobilinogen deaminase | 4 porphobilinogen + H2O => preuroporphyrinogen + 4 ammonium | cytosol | - | EC042_4180 | -
Uroporphyrinogen-III synthase | preuroporphyrinogen => H2O + uroporphyrinogen-III | cytosol | - | EC042_4179 | -

Genes: EC042_2616, EC042_1267, EC042_0154, EC042_4180, EC042_0403, EC042_4179

Subsystem: tetrapyrrole biosynthesis I (from glutamate)